Nicotinate and nicotinamide metabolism in Bacillus anthracis (strain CDC 684 / NRRL 3495)
Subsystem of Path2Models BMID000000141560, a genome-scale metabolic model of Bacillus anthracis (strain CDC 684 / NRRL 3495). It holds 17 reactions and 17 genes.
The model assigns no subsystems; reactions are grouped by the KEGG pathway of their KEGG reaction, so a group may be only a fragment of its pathway. Arrows are two-way because the pipeline did not curate directions.

- H(+) + hydrogen peroxide + Iminoaspartate <-> dioxygen + L-aspartate(1-) in the intracellular. L-aspartate:oxygen oxidoreductase (EC 1.4.3.16), encoded by BAMEG_4696.
- H(+) + H(+) + Iminoaspartate + NADPH <-> L-aspartate(1-) + NADP(+) in the intracellular. L-aspartate:NADP+ oxidoreductase (deaminating) (EC 1.4.1.21), encoded by BAMEG_4696.
- H(+) + H(+) + NADH(2-) + Iminoaspartate <-> L-aspartate(1-) + NAD(+) in the intracellular. L-aspartate:NAD+ oxidoreductase (deaminating) (EC 1.4.1.21), encoded by BAMEG_4696.
- H(+) + diphosphate(3-) + AMP + NAD(+) <-> NH4(+) + ATP + deamido-NAD(2-) in the intracellular. deamido-NAD+:ammonia ligase (AMP-forming) (EC 6.3.1.5, 6.3.5.1), encoded by BAMEG_2590.
- H(+) + nicotinate beta-D-ribonucleotide + ATP <-> diphosphate(3-) + deamido-NAD(2-) in the intracellular. ATP:nicotinamide-nucleotide adenylyltransferase (EC 2.7.7.1, 2.7.7.18), encoded by BAMEG_4595.
- H2O + ATP + deamido-NAD(2-) + L-glutamine zwitterion <-> H(+) + diphosphate(3-) + AMP + NAD(+) + L-glutamate in the intracellular. Deamido-NAD+:L-glutamine amido-ligase (AMP-forming) (EC 6.3.1.5, 6.3.5.1), encoded by BAMEG_2590.
- H(+) + ATP + beta-nicotinamide D-ribonucleotide <-> diphosphate(3-) + NAD(+) in the intracellular. ATP:nicotinamide-nucleotide adenylyltransferase (EC 2.7.7.1, 2.7.7.18), encoded by BAMEG_4595.
- H(+) + NADP(+) + ADP <-> ATP + NAD(+) in the intracellular. ATP:NAD+ 2'-phosphotransferase (EC 2.7.1.23), encoded by BAMEG_3376 or BAMEG_4925.
- NADPH + NAD(+) <-> NADH(2-) + NADP(+) in the intracellular. NADPH:NAD+ oxidoreductase (EC 1.6.1.1, 1.6.1.2), encoded by BAMEG_3376 or BAMEG_4925.
- 2 H(+) + 5-phosphoribosyl diphosphate + quinolinate(2-) <-> diphosphate(3-) + CO(2) + nicotinate beta-D-ribonucleotide in the intracellular. Nicotinate-nucleotide:pyrophosphate phosphoribosyltransferase (carboxylating) (EC 2.4.2.19), encoded by BAMEG_4695.
- nicotinate beta-D-ribonucleotide + H2O <-> beta-D-ribosylnicotinate + phosphate in the intracellular. Nicotinate D-ribonucleotide phosphohydrolase (EC 3.1.3.5), encoded by BAMEG_1448 or BAMEG_4361.
- H(+) + nicotinate + alpha-D-ribose 1-phosphate(2-) <-> beta-D-ribosylnicotinate + phosphate in the intracellular. Nicotinate D-ribonucleoside:orthophosphate ribosyltransferase (EC 2.4.2.1), encoded by BAMEG_3111 or BAMEG_4347.
- H(+) + nicotinate + 5-phosphoribosyl diphosphate <-> diphosphate(3-) + nicotinate beta-D-ribonucleotide in the intracellular. Nicotinate D-ribonucleotide:diphosphate phosphoribosyltransferase (EC 2.4.2.11), encoded by BAMEG_3989 or BAMEG_4970.
- Iminoaspartate + glycerone phosphate <-> 2 H2O + quinolinate(2-) + phosphate in the intracellular. glycerone phosphate:iminosuccinate alkyltransferase (cyclizing) (EC 2.5.1.72), encoded by BAMEG_4694.
- H2O + beta-nicotinamide D-ribonucleotide <-> beta-nicotinamide D-riboside + phosphate in the intracellular. Nicotinamide ribonucleotide phosphohydrolase (EC 3.1.3.5), encoded by BAMEG_1448 or BAMEG_4361.
- H(+) + nicotinamide + beta-D-ribose <-> beta-nicotinamide D-riboside + H2O in the intracellular. N-ribosylnicotinamide ribohydrolase (EC 3.2.2.1, 3.2.2.3), encoded by BAMEG_1024 or BAMEG_1711 or BAMEG_2197 or BAMEG_5393.
- H(+) + nicotinamide + alpha-D-ribose 1-phosphate(2-) <-> beta-nicotinamide D-riboside + phosphate in the intracellular. N-Ribosylnicotinamide:orthophosphate ribosyltransferase (EC 2.4.2.1), encoded by BAMEG_3111 or BAMEG_4347.